One subsystem of 473819.7 (emmamglass/ProbioticsAndWomensHealth), a genome-scale metabolic model of Bifidobacterium dentium ATCC 27678: 3 reactions and 3 genes.
The model file names no subsystems; reactions are grouped by the subsystem or pathway that their identifiers have in BiGG, VMH, KEGG or MetaCyc, so a group may be only a fragment of its pathway.
Identifiers like bde:BDP_1006 are KEGG genes, often of other species, which seem to stand in for this genome's matching genes.

1. D-fructose-6-phosphate D-erythrose-4-phosphate-lyase (adding phosphate, acetyl-phosphate-forming), EC 4.1.2.22
   6-O-phosphonato-beta-D-fructofuranose + Phosphate -> Acetylphosphate + H2O + D-Erythrose4-phosphate  (cytosol)
   Genes: bde:BDP_1006

2. Sedoheptulose 1,7-Bisphosphate D-Glyceraldehyde-3-Phosphate-Lyase, EC 4.1.2.-, 4.1.2.13
   Glycerone-phosphate + D-Erythrose4-phosphate <-> Sedoheptulose 1,7-bisphosphate  (cytosol)
   Genes: bde:BDP_0087

3. Transketolase, Putative, EC 2.2.1.1
   D-fructose-6-phosphate + Glyceraldehyde3-phosphate <-> D-Xylulose5-phosphate + D-Erythrose4-phosphate  (cytosol)
   Genes: bde:BDP_1145

Genes: bde:BDP_1006, bde:BDP_0087, bde:BDP_1145

Subsystem: Carbon fixation in photosynthetic organisms